Pathway: Shigellosis - Pectobacterium carotovorum subsp. carotovorum PC1
KEGG pathway pct05131
Organism: Pectobacterium carotovorum subsp. carotovorum PC1 (Prokaryotes > Bacteria > Enterobacteria > Pectobacterium)
Genes are placed on KEGG's reference pathway by orthology. The organism may not use every step.
Class: Human Diseases > Infectious disease: bacterial

Genes:
  PC1_2570: flagellin domain protein [K02406]
  PC1_2283: Fimbrial protein [K07345]
